Valine, leucine and isoleucine degradation in Helicobacter cetorum (strain ATCC BAA-429 / MIT 00-7128)
Subsystem of Path2Models BMID000000142295, a genome-scale metabolic model of Helicobacter cetorum (strain ATCC BAA-429 / MIT 00-7128). It holds 7 reactions and 9 genes.
The model assigns no subsystems; reactions are grouped by the KEGG pathway of their KEGG reaction, so a group may be only a fragment of its pathway. Arrows are two-way because the pipeline did not curate directions.

- H2O + L-isoleucine zwitterion + dioxygen <-> NH4(+) + hydrogen peroxide + (S)-3-methyl-2-oxovalerate in the intracellular. L-Isoleucine:oxygen oxidoreductase (deaminating) (EC 1.4.3.2), encoded by HCW_01275.
- 2-oxoglutarate + L-isoleucine zwitterion <-> (S)-3-methyl-2-oxovalerate + L-glutamate in the intracellular. L-Isoleucine:2-oxoglutarate aminotransferase (EC 2.6.1.42, 2.6.1.67), encoded by HCW_01275.
- 3-methyl-2-oxobutanoate + L-glutamate <-> L-valine zwitterion + 2-oxoglutarate in the intracellular. L-Valine:2-oxoglutarate aminotransferase (EC 2.6.1.42, 2.6.1.6), encoded by HCW_01275.
- 4-methyl-2-oxopentanoate + L-glutamate <-> L-leucine zwitterion + 2-oxoglutarate in the intracellular. L-Leucine:2-oxoglutarate aminotransferase (EC 2.6.1.42, 2.6.1.6, 2.6.1.67), encoded by HCW_01275.
- H(+) + NADH(2-) + NH4(+) + 4-methyl-2-oxopentanoate <-> L-leucine zwitterion + H2O + NAD(+) in the intracellular. L-leucine:NAD+ oxidoreductase (deaminating) (EC 1.4.1.9), encoded by HCW_01275.
- H(+) + NADH(2-) + NH4(+) + 3-methyl-2-oxobutanoate <-> L-valine zwitterion + H2O + NAD(+) in the intracellular. L-Valine:NAD+ oxidoreductase(deaminating) (EC 1.4.1.23, 1.4.1.9), encoded by HCW_01275.
- H(+) + NADH(2-) + Enzyme N6-(lipoyl)lysine <-> dihydrolipoylprotein + NAD(+) in the intracellular. enzyme N6-(dihydrolipoyl)lysine:NAD+ oxidoreductase (EC 1.8.1.4), encoded by HCW_06175 or HCW_06180 or HCW_06185 or HCW_06190 or HCW_08665 or HCW_08670 or HCW_08675 or HCW_08680.

Genes: HCW_01275, HCW_06175, HCW_06180, HCW_06185, HCW_06190, HCW_08665, HCW_08670, HCW_08675, HCW_08680